KBase model GCF_000011365.1: Glycine, serine and threonine metabolism
Organism: Bradyrhizobium diazoefficiens USDA 110
24 reactions and 39 genes.
The model file names no subsystems; reactions are grouped by the subsystem or pathway that their identifiers have in BiGG, VMH, KEGG or MetaCyc, so a group may be only a fragment of its pathway.

1. ATP:L-aspartate 4-phosphotransferase, EC 2.7.2.4
   ATP + L-Aspartate <-> ADP + 4-Phospho-L-aspartate  (cytosol)
   Genes: blr0216

2. L-Aspartate-4-semialdehyde:NADP+ oxidoreductase (phosphorylating), EC 1.2.1.11
   NADPH + H+ + 4-Phospho-L-aspartate -> NADP + Phosphate + L-Aspartate4-semialdehyde  (cytosol)
   Genes: blr4687 and bll0501

3. L-Homoserine:NAD+ oxidoreductase, EC 1.1.1.3
   NAD + L-Homoserine <-> NADH + H+ + L-Aspartate4-semialdehyde  (cytosol)
   Genes: blr7815 and blr4362

4. L-Homoserine:NADP+ oxidoreductase, EC 1.1.1.3
   NADP + L-Homoserine <-> NADPH + H+ + L-Aspartate4-semialdehyde  (cytosol)
   Genes: blr7815 and blr4362

5. ATP:(R)-glycerate 3-phosphotransferase, EC 2.7.1.31
   ATP + Glycerate <-> ADP + H+ + 3-Phosphoglycerate  (cytosol)
   Genes: blr7830

6. 3-Phospho-D-glycerate:NAD+ 2-oxidoreductase, EC 1.1.1.95
   NAD + 3-Phosphoglycerate <-> NADH + H+ + 3-Phosphonooxypyruvate  (cytosol)
   Genes: bll7401 and blr7172 and blr4558 and bll6710 and bll7965 and blr7063 and bll0088 and bll6814 and bll6549 and bll5413 and blr6687

7. 3-Phosphoserine:2-oxoglutarate aminotransferase, EC 2.6.1.52
   2-Oxoglutarate + phosphoserine <-> L-Glutamate + 3-Phosphonooxypyruvate  (cytosol)
   Genes: bll7402

8. Sarcosine:oxygen oxidoreductase (demethylating), EC 1.5.3.1
   H2O + O2 + Sarcosine -> H2O2 + Glycine + Formaldehyde  (cytosol)
   Genes: bll7190

9. 5,10-Methylenetetrahydrofolate:glycine hydroxymethyltransferase, EC 2.1.2.1
   H2O + Glycine + 5-10-Methylenetetrahydrofolate <-> L-Serine + Tetrahydrofolate  (cytosol)
   Genes: bll5033 and bll5912

10. L-serine hydro-lyase [adding 1-C-(indol-3-yl)glycerol 3-phosphate; L-tryptophan and glyceraldehyde-3-phosphate-forming], EC 4.2.1.20
   L-Serine + Indoleglycerol phosphate -> H2O + L-Tryptophan + Glyceraldehyde3-phosphate  (cytosol)
   Genes: blr0745 and blr0746

11. S-aminomethyldihydrolipoylprotein:(6S)-tetrahydrofolate aminomethyltransferase (ammonia-forming), EC 2.1.2.10
   Tetrahydrofolate + S-Aminomethyldihydrolipoylprotein -> NH3 + 5-10-Methylenetetrahydrofolate + Dihydrolipolprotein  (cytosol)
   Genes: blr5752 and blr5751

12. dihydrolipoylprotein:NAD+ oxidoreductase, EC 1.8.1.4
   NAD + Dihydrolipolprotein <-> NADH + H+ + Lipoylprotein  (cytosol)
   Genes: (blr5752 and blr5753) or blr5752

13. glycine:lipoylprotein oxidoreductase (decarboxylating and acceptor-aminomethylating), EC 1.4.4.2
   Glycine + H+ + Lipoylprotein -> CO2 + S-Aminomethyldihydrolipoylprotein  (cytosol)
   Genes: blr5753

14. glycine:oxygen oxidoreductase (deaminating), EC 1.4.3.19, 1.4.3.2, 1.4.3.3
   H2O + O2 + Glycine -> NH3 + H2O2 + Glyoxalate  (cytosol)
   Genes: blr6655 and blr6442

15. Succinyl-CoA:glycine C-succinyl-transferase(decarboxylating), EC 2.3.1.37
   Glycine + H+ + Succinyl-CoA -> CoA + CO2 + 5-Aminolevulinate  (cytosol)
   Genes: bll1200

16. L-threonine acetaldehyde-lyase (glycine-forming), EC 4.1.2.5
   L-Threonine <-> Glycine + Acetaldehyde  (cytosol)
   Genes: bll4016

17. D-Glycerate:NADP+ 2-oxidoreductase, EC 1.1.1.79, 1.1.1.81
   NADP + Glycerate <-> NADPH + H+ + Hydroxypyruvate  (cytosol)
   Genes: bll0766

18. D-Glycerate:NAD+ 2-oxidoreductase, EC 1.1.1.26, 1.1.1.29, 1.1.1.81
   NAD + Glycerate <-> NADH + H+ + Hydroxypyruvate  (cytosol)
   Genes: bll0766

19. ATP:L-homoserine O-phosphotransferase, EC 2.7.1.39
   ATP + L-Homoserine <-> ADP + H+ + O-Phospho-L-homoserine  (cytosol)
   Genes: blr1315

20. O-phospho-L-homoserine phosphate-lyase (adding water;L-threonine-forming), EC 4.2.3.1, 4.2.99.2
   H2O + O-Phospho-L-homoserine -> Phosphate + L-Threonine  (cytosol)
   Genes: blr1181 and bll7236 and bll4777

21. L-threonine ammonia-lyase (2-oxobutanoate-forming), EC 4.3.1.19
   L-Threonine -> NH3 + 2-Oxobutyrate  (cytosol)
   Genes: bll4731

22. L-Threonine:NAD+ oxidoreductase, EC 1.1.1.103
   NAD + L-Threonine <-> NADH + H+ + L-2-Amino-acetoacetate  (cytosol)
   Genes: bll6353

23. O-phospho-L-serine phosphohydrolase, EC 3.1.3.3
   H2O + phosphoserine -> Phosphate + L-Serine  (cytosol)
   Genes: blr6505

24. choline dehydrogenase, EC 1.1.1.1
   NAD + Choline <-> NADH + H+ + Betaine aldehyde  (cytosol)
   Genes: bsr3540

Genes: blr5752, blr5753, blr0216, blr7830, bll5033, bll5912, blr6655, blr6442, bll7190, blr7815, blr4362, blr4687, bll0501, bll4731, bll0766, blr1315, blr6505, blr1181, bll7236, bll4777, bll1200, bll7401, blr7172, blr4558, bll6710, bll7965, blr7063, bll0088, bll6814, bll6549, bll5413, blr6687, blr5751, bll6353, bll4016, bsr3540, blr0745, blr0746, bll7402